One subsystem of 793 (emmaatlls/git_repository_emma), a genome-scale metabolic model of an organism or community that the file does not name: 19 reactions and 24 genes.
The model file names no subsystems; reactions are grouped by the subsystem or pathway that their identifiers have in BiGG, VMH, KEGG or MetaCyc, so a group may be only a fragment of its pathway.

1. Acireductone dioxygenase, EC 1.13.11.54
   1,2-Dihydroxy-5-(methylthio)pent-1-en-3-one + O2 -> 4-Methylthio-2-oxobutanoate + Formate + H+  (cytosol)

2. Methionine transaminase, EC 2.6.1.5, 2.6.1.57
   4-Methylthio-2-oxobutanoate + L-Glutamate <-> 2-Oxoglutarate + H+ + L-Methionine  (cytosol)
   Genes: COIDJP_01920

3. Methionine adenosyltransferase, EC 2.5.1.6
   ATP + H2O + L-Methionine -> S-Adenosyl-L-methionine + Phosphate + Diphosphate  (cytosol)
   Genes: COIDJP_00592 or COIDJP_05760

4. Homocysteine S-methyltransferase, EC 2.1.1.10
   S-Adenosyl-L-methionine + L-Homocysteine -> S-Adenosyl-L-homocysteine + H+ + L-Methionine  (cytosol)
   Genes: COIDJP_06396

5. Adenosylhomocysteinase, EC 3.3.1.1
   S-Adenosyl-L-homocysteine + H2O <-> Adenosine + L-Homocysteine  (cytosol)
   Genes: COIDJP_05751

6. Cystathionine beta synthase, EC 4.2.1.22
   L-Homocysteine + L-Serine -> L-Cystathionine + H2O  (cytosol)
   Genes: COIDJP_01689

7. Cystathionine g lyase, EC 4.4.1.1
   L-Cystathionine + H2O -> 2-Oxobutanoate + L-Cysteine + Ammonium  (cytosol)
   Genes: COIDJP_00971 or COIDJP_01688

8. O-succinylhomoserine lyase (L-cysteine), EC 2.5.1.48
   L-Cysteine + O-Succinyl-L-homoserine -> L-Cystathionine + H+ + Succinate  (cytosol)
   Genes: COIDJP_00971

9. Cystathionine b-lyase, EC 4.4.1.8
   L-Cystathionine + H2O -> L-Homocysteine + Ammonium + Pyruvate  (cytosol)
   Genes: COIDJP_02485

10. Methionine synthase, EC 2.1.1.13
   5-Methyltetrahydrofolate + L-Homocysteine -> H+ + L-Methionine + 5,6,7,8-Tetrahydrofolate  (cytosol)
   Genes: COIDJP_01591 or COIDJP_02731

11. Methionine g lyase, EC 4.4.1.11
   H2O + L-Methionine -> 2-Oxobutanoate + Methanethiol + Ammonium  (cytosol)
   Genes: COIDJP_00974

12. Methionine oxidation (spontaneous)
   Hydrogen peroxide + L-Methionine -> H2O + L-Methionine Sulfoxide  (cytosol)
   Genes: none (spontaneous)

13. L-methionine-S-oxide reductase, EC 1.8.4.13, 1.8.4.14
   L-Methionine Sulfoxide + Reduced thioredoxin -> H2O + L-Methionine + Oxidized thioredoxin  (cytosol)
   Genes: COIDJP_00421 or COIDJP_03576 or COIDJP_04378 or (COIDJP_00421 and COIDJP_04378) or (COIDJP_03576 and COIDJP_04378) or (COIDJP_03615 and COIDJP_04901) or (COIDJP_03615 and COIDJP_05568) or (COIDJP_03615 and COIDJP_06007) or (COIDJP_04886 and COIDJP_04901) or (COIDJP_04886 and COIDJP_05568) or (COIDJP_04886 and COIDJP_06007)

14. Methionine oxidation 2 (spontaneous)
   Hydrogen peroxide + L-Methionine -> H2O + L-methionine-R-sulfoxide  (cytosol)
   Genes: none (spontaneous)

15. L-methionine-R-sulfoxide reductase, EC 1.8.4.14
   L-methionine-R-sulfoxide + Reduced thioredoxin -> H2O + L-Methionine + Oxidized thioredoxin  (cytosol)
   Genes: COIDJP_00421 or COIDJP_03576 or COIDJP_03620 or COIDJP_04378 or (COIDJP_00421 and COIDJP_03620) or (COIDJP_03576 and COIDJP_03620) or (COIDJP_03615 and COIDJP_04901) or (COIDJP_03615 and COIDJP_05568) or (COIDJP_03615 and COIDJP_06007) or (COIDJP_04886 and COIDJP_04901) or (COIDJP_04886 and COIDJP_05568) or (COIDJP_04886 and COIDJP_06007)

16. MS_1
   L-Homocysteine + 5 Methyltetrahydropteroyltri L glutamate C25H36N8O12 <-> Tetrahydropteroyltri L glutamate C24H34N8O12 + L-Methionine  (cytosol)

17. O-succinylhomoserine lyase (H2S), EC 2.5.1.-, 2.5.1.48
   Hydrogen sulfide + O-Succinyl-L-homoserine <-> H+ + L-Homocysteine + Succinate  (cytosol)

18. Homoserine O trans acetylase, EC 2.3.1.31
   Acetyl-CoA + L-Homoserine -> O Acetyl L homoserine + CoA  (cytosol)
   Genes: COIDJP_05698 and COIDJP_05699

19. O acetylhomoserine  thiol  lyase, EC 2.5.1.49
   O Acetyl L homoserine + Hydrogen sulfide -> Acetate + H+ + L-Homocysteine  (cytosol)
   Genes: COIDJP_01056

Subsystem: Methionine Metabolism